One subsystem of BA (cumbof/muODE), a genome-scale metabolic model of an organism or community that the file does not name: 3 reactions and 3 genes.

reaction | equation | compartment | EC | gene rule | PMID
acetyl-CoA:phosphate acetyltransferase | Phosphate + Acetyl-CoA <-> CoA + Acetylphosphate | cytosol | 2.3.1.8 | AP009256_1_710 | -
ATP:acetate phosphotransferase | ATP + Acetate <-> ADP + Acetylphosphate | cytosol | 2.7.2.1 | AP009256_1_545 or AP009256_1_711 | -
ATP:propanoate phosphotransferase | ATP + Propionate <-> ADP + Propionyl phosphate | cytosol | 2.7.2.15, 2.7.2.1 | AP009256_1_545 or AP009256_1_711 | -

Subsystem: gallate degradation III (anaerobic)